One subsystem of AGORA2 Escherichia coli M718, a genome-scale metabolic model of Escherichia coli M718, version 2.01: 1151 reactions (part 5 of 6).

- 3-(n-Morpholino)Propanesulfonic Acid [extracellular space] <=> 3-(n-Morpholino)Propanesulfonic Acid [periplasm]. 3-(n-Morpholino)Propanesulfonic Acid diffusion extracellular to periplasm, no gene assigned.
- ATP [cytosol] + H2O [cytosol] + 3-(n-Morpholino)Propanesulfonic Acid [periplasm] => ADP [cytosol] + H+ [cytosol] + 3-(n-Morpholino)Propanesulfonic Acid [cytosol] + phosphate [cytosol]. MOPS transport via ABC system, periplasmatic, no gene assigned.
- Menaquinone 7 [cytosol] => Menaquinone 7 [periplasm]. Menaquinone 7 secretion, periplasmatic, no gene assigned.
- Menaquinone 7 [extracellular space] <=> Menaquinone 7 [periplasm]. Menaquinone 7 diffusion extracellular to periplasm, no gene assigned.
- Morphine 3-Glucuronide [extracellular space] <=> Morphine 3-Glucuronide [periplasm]. Morphine 3-Glucuronide diffusion extracellular to periplasm, no gene assigned.
- H+ [periplasm] + Morphine 3-Glucuronide [periplasm] => H+ [cytosol] + Morphine 3-Glucuronide [cytosol]. Glucuronate transport in via proton symport Morphine 3-Glucuronide, periplasmatic, no gene assigned.
- Morphine 6-Glucuronide [extracellular space] <=> Morphine 6-Glucuronide [periplasm]. Morphine 6-Glucuronide diffusion extracellular to periplasm, no gene assigned.
- H+ [periplasm] + Morphine 6-Glucuronide [periplasm] => H+ [cytosol] + Morphine 6-Glucuronide [cytosol]. Glucuronate transport in via proton symport Morphine 6-Glucuronide, periplasmatic, no gene assigned.
- Morphine [cytosol] => Morphine [periplasm]. beta-glucuronidase reaction product export Morphine, periplasmatic, no gene assigned.
- Morphine [extracellular space] <=> Morphine [periplasm]. Morphine diffusion extracellular to periplasm, no gene assigned.
- methanesulfonate [extracellular space] <=> methanesulfonate [periplasm]. methanesulfonate diffusion extracellular to periplasm, no gene assigned.
- ATP [cytosol] + H2O [cytosol] + methanesulfonate [periplasm] => ADP [cytosol] + H+ [cytosol] + methanesulfonate [cytosol] + phosphate [cytosol]. methanesulfonate transport via ABC system (periplasm), periplasmatic, no gene assigned.
- 5-Methyltetrahydrofolate [cytosol] => 5-Methyltetrahydrofolate [periplasm]. Transport of Thf, Extracellular , periplasmatic, no gene assigned.
- Metronidazole Beta-D-Glucuronide [extracellular space] <=> Metronidazole Beta-D-Glucuronide [periplasm]. Metronidazole Beta-D-Glucuronide diffusion extracellular to periplasm, no gene assigned.
- H+ [periplasm] + Metronidazole Beta-D-Glucuronide [periplasm] => H+ [cytosol] + Metronidazole Beta-D-Glucuronide [cytosol]. Glucuronate transport in via proton symport Metronidazole Beta-D-Glucuronide, periplasmatic, no gene assigned.
- Metronidazole [cytosol] => Metronidazole [periplasm]. beta-glucuronidase reaction product export Metronidazole, periplasmatic, no gene assigned.
- Metronidazole [extracellular space] <=> Metronidazole [periplasm]. Metronidazole diffusion extracellular to periplasm, no gene assigned.
- Sodium [extracellular space] <=> Sodium [periplasm]. Sodium diffusion extracellular to periplasm, no gene assigned.
- H+ [cytosol] + Nicotinate [cytosol] <=> H+ [periplasm] + Nicotinate [periplasm]. Nicotinic acid transport by proton symport reversible, periplasmatic, no gene assigned.
- Nicotinate [extracellular space] <=> Nicotinate [periplasm]. Nicotinate diffusion extracellular to periplasm, no gene assigned.
- H+ [periplasm] + Sodium [cytosol] <=> H+ [cytosol] + Sodium [periplasm]. Sodium Proton Antiporter (H:Na Is 1:1), periplasmatic, no gene assigned.
- H+ [cytosol] + Nicotinamide [cytosol] <=> H+ [periplasm] + Nicotinamide [periplasm]. Nicotinamide transport by proton symport reversible, periplasmatic, no gene assigned.
- Nicotinamide [extracellular space] <=> Nicotinamide [periplasm]. Nicotinamide diffusion extracellular to periplasm, no gene assigned.
- Nitrosochloramphenicol [extracellular space] <=> Nitrosochloramphenicol [periplasm]. Nitrosochloramphenicol diffusion extracellular to periplasm, no gene assigned.
- Ammonium [periplasm] <=> Ammonium [cytosol]. Transport of Ammonium ion, periplasmatic, no gene assigned.
- Ammonium [extracellular space] <=> Ammonium [periplasm]. Ammonium diffusion extracellular to periplasm, no gene assigned.
- NMN [extracellular space] <=> NMN [periplasm]. NMN diffusion extracellular to periplasm, no gene assigned.
- NMN [periplasm] => NMN [cytosol]. NMN permease, periplasmatic, no gene assigned.
- Nitrite [extracellular space] <=> Nitrite [periplasm]. Nitrite diffusion extracellular to periplasm, no gene assigned.
- H+ [periplasm] + Nitrite [periplasm] => H+ [cytosol] + Nitrite [cytosol]. nitrite transport in via proton symport, irreversible, periplasmatic, no gene assigned.
- Nitrite [cytosol] + Nitrate [periplasm] => Nitrite [periplasm] + Nitrate [cytosol]. nitrate transport in via nitrite antiport, periplasmatic, no gene assigned.
- Nitrate [extracellular space] <=> Nitrate [periplasm]. Nitrate diffusion extracellular to periplasm, no gene assigned.
- ATP [cytosol] + H2O [cytosol] + Nitrate [periplasm] => ADP [cytosol] + H+ [cytosol] + Nitrate [cytosol] + phosphate [cytosol]. nitrate transport via ABC system, periplasmatic (EC 3.6.3.26), no gene assigned.
- H+ [periplasm] + Nitrate [periplasm] => H+ [cytosol] + Nitrate [cytosol]. nitrate transport in via proton symport, periplasmatic, no gene assigned.
- Nisoldipine (M5) Glucuronide [extracellular space] <=> Nisoldipine (M5) Glucuronide [periplasm]. Nisoldipine (M5) Glucuronide diffusion extracellular to periplasm, no gene assigned.
- H+ [periplasm] + Nisoldipine (M5) Glucuronide [periplasm] => H+ [cytosol] + Nisoldipine (M5) Glucuronide [cytosol]. Glucuronate transport in via proton symport Nisoldipine (M5) Glucuronide, periplasmatic, no gene assigned.
- Nisoldipine (M5) [cytosol] => Nisoldipine (M5) [periplasm]. beta-glucuronidase reaction product export Nisoldipine (M5), periplasmatic, no gene assigned.
- Nisoldipine (M5) [extracellular space] <=> Nisoldipine (M5) [periplasm]. Nisoldipine (M5) diffusion extracellular to periplasm, no gene assigned.
- Norverapamil Glucuronide [extracellular space] <=> Norverapamil Glucuronide [periplasm]. Norverapamil Glucuronide diffusion extracellular to periplasm, no gene assigned.
- H+ [periplasm] + Norverapamil Glucuronide [periplasm] => H+ [cytosol] + Norverapamil Glucuronide [cytosol]. Glucuronate transport in via proton symport Norverapamil Glucuronide, periplasmatic, no gene assigned.
- Norverapamil [extracellular space] <=> Norverapamil [periplasm]. Norverapamil diffusion extracellular to periplasm, no gene assigned.
- Nitrazepam, Benzalin, Neozepam [extracellular space] <=> Nitrazepam, Benzalin, Neozepam [periplasm]. Nitrazepam, Benzalin, Neozepam diffusion extracellular to periplasm, no gene assigned.
- N-Hydroxylated Phenacetin Glucuronide [extracellular space] <=> N-Hydroxylated Phenacetin Glucuronide [periplasm]. N-Hydroxylated Phenacetin Glucuronide diffusion extracellular to periplasm, no gene assigned.
- N-Hydroxylated Phenacetin Glucuronide [periplasm] + H+ [periplasm] => N-Hydroxylated Phenacetin Glucuronide [cytosol] + H+ [cytosol]. Glucuronate transport in via proton symport N-Hydroxylated Phenacetin Glucuronide, periplasmatic, no gene assigned.
- N-Hydroxylated Phenacetin [cytosol] => N-Hydroxylated Phenacetin [periplasm]. beta-glucuronidase reaction product export N-Hydroxylated Phenacetin, periplasmatic, no gene assigned.
- N-Hydroxylated Phenacetin [extracellular space] <=> N-Hydroxylated Phenacetin [periplasm]. N-Hydroxylated Phenacetin diffusion extracellular to periplasm, no gene assigned.
- O2 [periplasm] => O2 [cytosol]. O2 transport in via diffusion, periplasmatic, no gene assigned.
- O2 [extracellular space] <=> O2 [periplasm]. O2 diffusion extracellular to periplasm, no gene assigned.
- octadecanoate (n-C18:0) [extracellular space] <=> octadecanoate (n-C18:0) [periplasm]. octadecanoate (n-C18:0) diffusion extracellular to periplasm, no gene assigned.
- H+ [periplasm] + octadecanoate (n-C18:0) [periplasm] => H+ [cytosol] + octadecanoate (n-C18:0) [cytosol]. Octadecanoate transport via proton symport, periplasmatic, no gene assigned.
- O-Desmethylepigalantamine Glucuronide [extracellular space] <=> O-Desmethylepigalantamine Glucuronide [periplasm]. O-Desmethylepigalantamine Glucuronide diffusion extracellular to periplasm, no gene assigned.
- H+ [periplasm] + O-Desmethylepigalantamine Glucuronide [periplasm] => H+ [cytosol] + O-Desmethylepigalantamine Glucuronide [cytosol]. Glucuronate transport in via proton symport O-Desmethylepigalantamine Glucuronide, periplasmatic, no gene assigned.
- O-Desmethylepigalantamine [cytosol] => O-Desmethylepigalantamine [periplasm]. beta-glucuronidase reaction product export O-Desmethylepigalantamine, periplasmatic, no gene assigned.
- O-Desmethylepigalantamine [extracellular space] <=> O-Desmethylepigalantamine [periplasm]. O-Desmethylepigalantamine diffusion extracellular to periplasm, no gene assigned.
- O-Desmethylgalantamine Glucuronide [extracellular space] <=> O-Desmethylgalantamine Glucuronide [periplasm]. O-Desmethylgalantamine Glucuronide diffusion extracellular to periplasm, no gene assigned.
- H+ [periplasm] + O-Desmethylgalantamine Glucuronide [periplasm] => H+ [cytosol] + O-Desmethylgalantamine Glucuronide [cytosol]. Glucuronate transport in via proton symport O-Desmethylgalantamine Glucuronide, periplasmatic, no gene assigned.
- O-Desmethylgalantamine [cytosol] => O-Desmethylgalantamine [periplasm]. beta-glucuronidase reaction product export O-Desmethylgalantamine, periplasmatic, no gene assigned.
- O-Desmethylgalantamine [extracellular space] <=> O-Desmethylgalantamine [periplasm]. O-Desmethylgalantamine diffusion extracellular to periplasm, no gene assigned.
- Etravarine Monohydroxylated Glucuronide (M7) [extracellular space] <=> Etravarine Monohydroxylated Glucuronide (M7) [periplasm]. Etravarine Monohydroxylated Glucuronide (M7) diffusion extracellular to periplasm, no gene assigned.
- H+ [periplasm] + Etravarine Monohydroxylated Glucuronide (M7) [periplasm] => H+ [cytosol] + Etravarine Monohydroxylated Glucuronide (M7) [cytosol]. Glucuronate transport in via proton symport Etravarine Monohydroxylated Glucuronide (M7), periplasmatic, no gene assigned.
- Etravarine Monohydroxylated (M1, M2, M3) [cytosol] => Etravarine Monohydroxylated (M1, M2, M3) [periplasm]. beta-glucuronidase reaction product export Etravarine Monohydroxylated (M1  M2  M3), periplasmatic, no gene assigned.
- Etravarine Monohydroxylated (M1, M2, M3) [extracellular space] <=> Etravarine Monohydroxylated (M1, M2, M3) [periplasm]. Etravarine Monohydroxylated (M1, M2, M3) diffusion extracellular to periplasm, no gene assigned.
- Phenobarbital O-Glucuronide [extracellular space] <=> Phenobarbital O-Glucuronide [periplasm]. Phenobarbital O-Glucuronide diffusion extracellular to periplasm, no gene assigned.
- H+ [periplasm] + Phenobarbital O-Glucuronide [periplasm] => H+ [cytosol] + Phenobarbital O-Glucuronide [cytosol]. Glucuronate transport in via proton symport Phenobarbital O-Glucuronide, periplasmatic, no gene assigned.
- P-Hydroxyphenobarbital [cytosol] => P-Hydroxyphenobarbital [periplasm]. beta-glucuronidase reaction product export P-Hydroxyphenobarbital, periplasmatic, no gene assigned.
- P-Hydroxyphenobarbital [extracellular space] <=> P-Hydroxyphenobarbital [periplasm]. P-Hydroxyphenobarbital diffusion extracellular to periplasm, no gene assigned.
- oxalate(2-) [cytosol] => oxalate(2-) [periplasm]. Oxalate secretion by diffusion, periplasmatic, no gene assigned.
- oxalate(2-) [extracellular space] <=> oxalate(2-) [periplasm]. oxalate(2-) diffusion extracellular to periplasm, no gene assigned.
- phenylacetate [extracellular space] <=> phenylacetate [periplasm]. phenylacetate diffusion extracellular to periplasm, no gene assigned.
- H+ [periplasm] + phenylacetate [periplasm] <=> H+ [cytosol] + phenylacetate [cytosol]. phenylacetate transport in via proton symporter, periplasmatic, no gene assigned.
- Lead [extracellular space] <=> Lead [periplasm]. Lead diffusion extracellular to periplasm, no gene assigned.
- ATP [cytosol] + H2O [cytosol] + Lead [cytosol] => ADP [cytosol] + H+ [cytosol] + Lead [periplasm] + phosphate [cytosol]. Lead (Pb+2) ABC transporter, periplasmatic, no gene assigned.
- p-Cresol [extracellular space] <=> p-Cresol [periplasm]. p-Cresol diffusion extracellular to periplasm, no gene assigned.
- H+ [periplasm] + p-Cresol [periplasm] <=> H+ [cytosol] + p-Cresol [cytosol]. p-cresol transport via proton symport, periplasmatic, no gene assigned.
- Protoheme [extracellular space] <=> Protoheme [periplasm]. Protoheme diffusion extracellular to periplasm, no gene assigned.
- ATP [cytosol] + H2O [cytosol] + Protoheme [periplasm] => ADP [cytosol] + H+ [cytosol] + Protoheme [cytosol] + phosphate [cytosol]. Heme transport via ABC system, periplasmatic, no gene assigned.
- L-phenylalanine [extracellular space] <=> L-phenylalanine [periplasm]. L-phenylalanine diffusion extracellular to periplasm, no gene assigned.
- H+ [periplasm] + L-phenylalanine [periplasm] => H+ [cytosol] + L-phenylalanine [cytosol]. L-phenylalanine transport via proton symport, periplasmatic, no gene assigned.
- L-phenylalanine [periplasm] <=> L-phenylalanine [cytosol]. Transport of L-Phenylalanine  via Diffusion, periplasmatic, no gene assigned.
- 3-(3-Hydroxyphenyl)Propionate Glucuronide [extracellular space] <=> 3-(3-Hydroxyphenyl)Propionate Glucuronide [periplasm]. 3-(3-Hydroxyphenyl)Propionate Glucuronide diffusion extracellular to periplasm, no gene assigned.
- H+ [periplasm] + 3-(3-Hydroxyphenyl)Propionate Glucuronide [periplasm] => H+ [cytosol] + 3-(3-Hydroxyphenyl)Propionate Glucuronide [cytosol]. Glucuronate transport in via proton symport 3-(3-Hydroxyphenyl)Propionate Glucuronide, periplasmatic, no gene assigned.
- p-hydroxyphenylpropionic acid [cytosol] => p-hydroxyphenylpropionic acid [periplasm]. beta-glucuronidase reaction product export 3-(3-hydroxyphenyl)propionate, periplasmatic, no gene assigned.
- p-hydroxyphenylpropionic acid [extracellular space] <=> p-hydroxyphenylpropionic acid [periplasm]. p-hydroxyphenylpropionic acid diffusion extracellular to periplasm, no gene assigned.
- Phenacetin Glucuronide [extracellular space] <=> Phenacetin Glucuronide [periplasm]. Phenacetin Glucuronide diffusion extracellular to periplasm, no gene assigned.
- H+ [periplasm] + Phenacetin Glucuronide [periplasm] => H+ [cytosol] + Phenacetin Glucuronide [cytosol]. Glucuronate transport in via proton symport Phenacetin Glucuronide, periplasmatic, no gene assigned.
- Pimelate [extracellular space] <=> Pimelate [periplasm]. Pimelate diffusion extracellular to periplasm, no gene assigned.
- Pimelate [periplasm] <=> Pimelate [cytosol]. pimelate transport via diffusion, reversible, periplasmatic, no gene assigned.
- ATP [cytosol] + H2O [cytosol] + phosphate [periplasm] => ADP [cytosol] + H+ [cytosol] + 2 phosphate [cytosol]. phosphate transport via ABC system, periplasmatic, no gene assigned.
- H+ [periplasm] + phosphate [periplasm] => H+ [cytosol] + phosphate [cytosol]. PIt6b irreversible, periplasmatic, no gene assigned.
- 3 Sodium [periplasm] + phosphate [periplasm] => 3 Sodium [cytosol] + phosphate [cytosol]. PIt7ir, periplasmatic, no gene assigned.
- phosphate [extracellular space] <=> phosphate [periplasm]. hydrogenphosphate diffusion extracellular to periplasm, no gene assigned.
- (R)-Pantothenate [extracellular space] <=> (R)-Pantothenate [periplasm]. (R)-Pantothenate diffusion extracellular to periplasm, no gene assigned.
- Sodium [periplasm] + (R)-Pantothenate [periplasm] => Sodium [cytosol] + (R)-Pantothenate [cytosol]. Pantothenate sodium symporter, periplasmatic, no gene assigned.
- H+ [cytosol] + Propionate [cytosol] <=> H+ [periplasm] + Propionate [periplasm]. Propionate transport via proton symport reversible, periplasmatic, no gene assigned.
- Propionate [extracellular space] <=> Propionate [periplasm]. propionate diffusion extracellular to periplasm, no gene assigned.
- Diphosphate [cytosol] => Diphosphate [periplasm]. Diphosphate exporter, periplasmatic, no gene assigned.
- Diphosphate [extracellular space] <=> Diphosphate [periplasm]. Diphosphate diffusion extracellular to periplasm, no gene assigned.
- Phenylpropanoate [extracellular space] <=> Phenylpropanoate [periplasm]. Phenylpropanoate diffusion extracellular to periplasm, no gene assigned.
- H+ [periplasm] + Phenylpropanoate [periplasm] <=> H+ [cytosol] + Phenylpropanoate [cytosol]. 3-phenylpropionate transport via proton symport, reversible, periplasmatic, no gene assigned.
- Probenecid Acyl Beta-D-Glucuronide [extracellular space] <=> Probenecid Acyl Beta-D-Glucuronide [periplasm]. Probenecid Acyl Beta-D-Glucuronide diffusion extracellular to periplasm, no gene assigned.
- H+ [periplasm] + Probenecid Acyl Beta-D-Glucuronide [periplasm] => H+ [cytosol] + Probenecid Acyl Beta-D-Glucuronide [cytosol]. Glucuronate transport in via proton symport Probenecid Acyl Beta-D-Glucuronide, periplasmatic, no gene assigned.
- Probenecid [cytosol] => Probenecid [periplasm]. beta-glucuronidase reaction product export Probenecid, periplasmatic, no gene assigned.
- Probenecid [extracellular space] <=> Probenecid [periplasm]. Probenecid diffusion extracellular to periplasm, no gene assigned.
- Prontosil Glucuronide [extracellular space] <=> Prontosil Glucuronide [periplasm]. Prontosil Glucuronide diffusion extracellular to periplasm, no gene assigned.
- H+ [periplasm] + Prontosil Glucuronide [periplasm] => H+ [cytosol] + Prontosil Glucuronide [cytosol]. Glucuronate transport in via proton symport Prontosil Glucuronide, periplasmatic, no gene assigned.
- Prontosil [cytosol] => Prontosil [periplasm]. beta-glucuronidase reaction product export Prontosil, periplasmatic, no gene assigned.
- Prontosil [extracellular space] <=> Prontosil [periplasm]. Prontosil diffusion extracellular to periplasm, no gene assigned.
- Propranolol Glucuronide [extracellular space] <=> Propranolol Glucuronide [periplasm]. Propranolol Glucuronide diffusion extracellular to periplasm, no gene assigned.
- H+ [periplasm] + Propranolol Glucuronide [periplasm] => H+ [cytosol] + Propranolol Glucuronide [cytosol]. Glucuronate transport in via proton symport Propranolol Glucuronide, periplasmatic, no gene assigned.
- Propranolol [cytosol] => Propranolol [periplasm]. beta-glucuronidase reaction product export Propranolol, periplasmatic, no gene assigned.
- Propranolol [extracellular space] <=> Propranolol [periplasm]. Propranolol diffusion extracellular to periplasm, no gene assigned.
- L-proline [extracellular space] <=> L-proline [periplasm]. L-proline diffusion extracellular to periplasm, no gene assigned.
- L-proline [periplasm] <=> L-proline [cytosol]. Transport of Proline via Pat4, periplasmatic, no gene assigned.
- ATP [cytosol] + H2O [cytosol] + L-proline [periplasm] => ADP [cytosol] + H+ [cytosol] + phosphate [cytosol] + L-proline [cytosol]. L-proline transport via ABC system, periplasmatic, no gene assigned.
- H+ [periplasm] + L-proline [periplasm] => H+ [cytosol] + L-proline [cytosol]. L proline transport in via proton symport, periplasmatic, no gene assigned.
- Sodium [periplasm] + L-proline [periplasm] => Sodium [cytosol] + L-proline [cytosol]. Na+/Proline-L Symporter, periplasmatic, no gene assigned.
- Paroxetine Mii Glucuronide [extracellular space] <=> Paroxetine Mii Glucuronide [periplasm]. Paroxetine Mii Glucuronide diffusion extracellular to periplasm, no gene assigned.
- H+ [periplasm] + Paroxetine Mii Glucuronide [periplasm] => H+ [cytosol] + Paroxetine Mii Glucuronide [cytosol]. Glucuronate transport in via proton symport Paroxetine Mii Glucuronide, periplasmatic, no gene assigned.
- Paroxetine Mii [cytosol] => Paroxetine Mii [periplasm]. beta-glucuronidase reaction product export Paroxetine Mii, periplasmatic, no gene assigned.
- Paroxetine Mii [extracellular space] <=> Paroxetine Mii [periplasm]. Paroxetine Mii diffusion extracellular to periplasm, no gene assigned.
- Paroxetine Mi Glucuronide [extracellular space] <=> Paroxetine Mi Glucuronide [periplasm]. Paroxetine Mi Glucuronide diffusion extracellular to periplasm, no gene assigned.
- H+ [periplasm] + Paroxetine Mi Glucuronide [periplasm] => H+ [cytosol] + Paroxetine Mi Glucuronide [cytosol]. Glucuronate transport in via proton symport Paroxetine Mi Glucuronide, periplasmatic, no gene assigned.
- Paroxetine Mi [cytosol] => Paroxetine Mi [periplasm]. beta-glucuronidase reaction product export Paroxetine Mi, periplasmatic, no gene assigned.
- Paroxetine Mi [extracellular space] <=> Paroxetine Mi [periplasm]. Paroxetine Mi diffusion extracellular to periplasm, no gene assigned.
- pitavastatin-glucuronide [extracellular space] <=> pitavastatin-glucuronide [periplasm]. pitavastatin-glucuronide diffusion extracellular to periplasm, no gene assigned.
- H+ [periplasm] + pitavastatin-glucuronide [periplasm] => H+ [cytosol] + pitavastatin-glucuronide [cytosol]. Glucuronate transport in via proton symport pitavastatin-glucuronide, periplasmatic, no gene assigned.
- pitavastatin [cytosol] => pitavastatin [periplasm]. beta-glucuronidase reaction product export pitavastatin, periplasmatic, no gene assigned.
- pitavastatin [extracellular space] <=> pitavastatin [periplasm]. pitavastatin diffusion extracellular to periplasm, no gene assigned.
- pravastatin glucuronide [extracellular space] <=> pravastatin glucuronide [periplasm]. pravastatin glucuronide diffusion extracellular to periplasm, no gene assigned.
- H+ [periplasm] + pravastatin glucuronide [periplasm] => H+ [cytosol] + pravastatin glucuronide [cytosol]. Glucuronate transport in via proton symport pravastatin glucuronide, periplasmatic, no gene assigned.
- pravastatin [cytosol] => pravastatin [periplasm]. beta-glucuronidase reaction product export pravastatin, periplasmatic, no gene assigned.
- pravastatin [extracellular space] <=> pravastatin [periplasm]. pravastatin diffusion extracellular to periplasm, no gene assigned.
- Pyridoxamine [extracellular space] <=> Pyridoxamine [periplasm]. Pyridoxamine diffusion extracellular to periplasm, no gene assigned.
- ATP [cytosol] + H2O [cytosol] + Pyridoxamine [periplasm] => ADP [cytosol] + H+ [cytosol] + phosphate [cytosol] + Pyridoxamine [cytosol]. Pyridoxamine transport via ECF transporter, periplasmatic, no gene assigned.
- Pyridoxine [extracellular space] <=> Pyridoxine [periplasm]. Pyridoxine diffusion extracellular to periplasm, no gene assigned.
- ATP [cytosol] + H2O [cytosol] + Pyridoxine [periplasm] => ADP [cytosol] + H+ [cytosol] + phosphate [cytosol] + Pyridoxine [cytosol]. Pyridoxine transport via ECF transporter, periplasmatic, no gene assigned.
- Pyridoxal [extracellular space] <=> Pyridoxal [periplasm]. Pyridoxal diffusion extracellular to periplasm, no gene assigned.
- ATP [cytosol] + H2O [cytosol] + Pyridoxal [periplasm] => ADP [cytosol] + H+ [cytosol] + phosphate [cytosol] + Pyridoxal [cytosol]. Pyridoxal transport via ECF transporter, periplasmatic, no gene assigned.
- Lactam N-Glucuronide Of R406 [extracellular space] <=> Lactam N-Glucuronide Of R406 [periplasm]. Lactam N-Glucuronide Of R406 diffusion extracellular to periplasm, no gene assigned.
- H+ [periplasm] + Lactam N-Glucuronide Of R406 [periplasm] => H+ [cytosol] + Lactam N-Glucuronide Of R406 [cytosol]. Glucuronate transport in via proton symport Lactam N-Glucuronide Of R406, periplasmatic, no gene assigned.
- R406 [cytosol] => R406 [periplasm]. beta-glucuronidase reaction product export R406, periplasmatic, no gene assigned.
- R406 [extracellular space] <=> R406 [periplasm]. R406 diffusion extracellular to periplasm, no gene assigned.
- Glucuronide R529 [extracellular space] <=> Glucuronide R529 [periplasm]. Glucuronide R529 diffusion extracellular to periplasm, no gene assigned.
- H+ [periplasm] + Glucuronide R529 [periplasm] => H+ [cytosol] + Glucuronide R529 [cytosol]. Glucuronate transport in via proton symport Glucuronide R529, periplasmatic, no gene assigned.
- R529 [cytosol] => R529 [periplasm]. beta-glucuronidase reaction product export R529, periplasmatic, no gene assigned.
- R529 [extracellular space] <=> R529 [periplasm]. R529 diffusion extracellular to periplasm, no gene assigned.
- R788 (Fostamatinib) [extracellular space] <=> R788 (Fostamatinib) [periplasm]. R788 (Fostamatinib) diffusion extracellular to periplasm, no gene assigned.
- regorafenib-N-ß-glucuronide [extracellular space] <=> regorafenib-N-ß-glucuronide [periplasm]. regorafenib-N-?î?Ö-glucuronide diffusion extracellular to periplasm, no gene assigned.
- H+ [periplasm] + regorafenib-N-ß-glucuronide [periplasm] => H+ [cytosol] + regorafenib-N-ß-glucuronide [cytosol]. Glucuronate transport in via proton symport regorafenib-glucuronide, periplasmatic, no gene assigned.
- Regorafenib [cytosol] => Regorafenib [periplasm]. beta-glucuronidase reaction product export regorafenib, periplasmatic, no gene assigned.
- Regorafenib [extracellular space] <=> Regorafenib [periplasm]. Regorafenib diffusion extracellular to periplasm, no gene assigned.
- Repaglinide Acyl-Beta-D-Glucuronide [extracellular space] <=> Repaglinide Acyl-Beta-D-Glucuronide [periplasm]. Repaglinide Acyl-Beta-D-Glucuronide diffusion extracellular to periplasm, no gene assigned.
- H+ [periplasm] + Repaglinide Acyl-Beta-D-Glucuronide [periplasm] => H+ [cytosol] + Repaglinide Acyl-Beta-D-Glucuronide [cytosol]. Glucuronate transport in via proton symport Repaglinide Acyl-Beta-D-Glucuronide, periplasmatic, no gene assigned.
- Repaglinide [cytosol] => Repaglinide [periplasm]. beta-glucuronidase reaction product export Repaglinide, periplasmatic, no gene assigned.
- Repaglinide [extracellular space] <=> Repaglinide [periplasm]. Repaglinide diffusion extracellular to periplasm, no gene assigned.
- Riboflavin [extracellular space] <=> Riboflavin [periplasm]. Riboflavin diffusion extracellular to periplasm, no gene assigned.
- H+ [periplasm] + Riboflavin [periplasm] <=> H+ [cytosol] + Riboflavin [cytosol]. riboflavin transport in via proton symport reversible, periplasmatic, no gene assigned.
- D-ribose [extracellular space] <=> D-ribose [periplasm]. D-ribose diffusion extracellular to periplasm, no gene assigned.
- ATP [cytosol] + H2O [cytosol] + D-ribose [periplasm] => ADP [cytosol] + H+ [cytosol] + phosphate [cytosol] + D-ribose [cytosol]. D-ribose transport via ABC system, periplasmatic (EC 3.6.3.17), no gene assigned.
- ATP [cytosol] + H2O [cytosol] + D-ribose [cytosol] => ADP [cytosol] + H+ [cytosol] + phosphate [cytosol] + D-ribose [periplasm]. D-ribose transport out via ABC system, periplasmatic, no gene assigned.
- L-Rhamnose [extracellular space] <=> L-Rhamnose [periplasm]. L-Rhamnose diffusion extracellular to periplasm, no gene assigned.
- H+ [periplasm] + L-Rhamnose [periplasm] <=> H+ [cytosol] + L-Rhamnose [cytosol]. L-rhamnose transport via proton symport, periplasmatic, no gene assigned.
- SKF 104557 Carbamyl Glucuronide [extracellular space] <=> SKF 104557 Carbamyl Glucuronide [periplasm]. SKF 104557 Carbamyl Glucuronide diffusion extracellular to periplasm, no gene assigned.
- H+ [periplasm] + SKF 104557 Carbamyl Glucuronide [periplasm] => H+ [cytosol] + SKF 104557 Carbamyl Glucuronide [cytosol]. Glucuronate transport in via proton symport SKF 104557 Carbamyl Glucuronide, periplasmatic, no gene assigned.
- SKF 104557 (N-Despropyl Ropinirole) [cytosol] => SKF 104557 (N-Despropyl Ropinirole) [periplasm]. beta-glucuronidase reaction product export SKF 104557  (N-Despropyl Ropinirole), periplasmatic, no gene assigned.
- SKF 104557 (N-Despropyl Ropinirole) [extracellular space] <=> SKF 104557 (N-Despropyl Ropinirole) [periplasm]. SKF 104557  (N-Despropyl Ropinirole) diffusion extracellular to periplasm, no gene assigned.
- SKF 96990 Glucuronide [extracellular space] <=> SKF 96990 Glucuronide [periplasm]. SKF 96990 Glucuronide diffusion extracellular to periplasm, no gene assigned.
- H+ [periplasm] + SKF 96990 Glucuronide [periplasm] => H+ [cytosol] + SKF 96990 Glucuronide [cytosol]. Glucuronate transport in via proton symport SKF 96990 Glucuronide, periplasmatic, no gene assigned.
- SKF 96990 [cytosol] => SKF 96990 [periplasm]. beta-glucuronidase reaction product export SKF 96990, periplasmatic, no gene assigned.
- SKF 96990 [extracellular space] <=> SKF 96990 [periplasm]. SKF 96990 diffusion extracellular to periplasm, no gene assigned.
- SKF 89124 Glucuronide [extracellular space] <=> SKF 89124 Glucuronide [periplasm]. SKF 89124 Glucuronide diffusion extracellular to periplasm, no gene assigned.
- H+ [periplasm] + SKF 89124 Glucuronide [periplasm] => H+ [cytosol] + SKF 89124 Glucuronide [cytosol]. Glucuronate transport in via proton symport SKF 89124 Glucuronide, periplasmatic, no gene assigned.
- Hydroxy Ropinirole [cytosol] => Hydroxy Ropinirole [periplasm]. beta-glucuronidase reaction product export Hydroxy Ropinirole, periplasmatic, no gene assigned.
- Hydroxy Ropinirole [extracellular space] <=> Hydroxy Ropinirole [periplasm]. Hydroxy Ropinirole diffusion extracellular to periplasm, no gene assigned.
- rosuvastatin-glucuronide [extracellular space] <=> rosuvastatin-glucuronide [periplasm]. rosuvastatin-glucuronide diffusion extracellular to periplasm, no gene assigned.
- H+ [periplasm] + rosuvastatin-glucuronide [periplasm] => H+ [cytosol] + rosuvastatin-glucuronide [cytosol]. Glucuronate transport in via proton symport rosuvastatin-glucuronide, periplasmatic, no gene assigned.
- rosuvastatin [cytosol] => rosuvastatin [periplasm]. beta-glucuronidase reaction product export rosuvastatin, periplasmatic, no gene assigned.
- rosuvastatin [extracellular space] <=> rosuvastatin [periplasm]. rosuvastatin diffusion extracellular to periplasm, no gene assigned.
- R-6-Hydroxywarfarin Glucuronate [extracellular space] <=> R-6-Hydroxywarfarin Glucuronate [periplasm]. R-6-Hydroxywarfarin Glucuronate diffusion extracellular to periplasm, no gene assigned.
- R-6-Hydroxywarfarin Glucuronate [periplasm] + H+ [periplasm] => R-6-Hydroxywarfarin Glucuronate [cytosol] + H+ [cytosol]. Glucuronate transport in via proton symport R-6-Hydroxywarfarin Glucuronate, periplasmatic, no gene assigned.
- R-6-Hydroxywarfarin [cytosol] => R-6-Hydroxywarfarin [periplasm]. beta-glucuronidase reaction product export R-6-Hydroxywarfarin, periplasmatic, no gene assigned.
- R-6-Hydroxywarfarin [extracellular space] <=> R-6-Hydroxywarfarin [periplasm]. R-6-Hydroxywarfarin diffusion extracellular to periplasm, no gene assigned.
- R-7-Hydroxy Warfarin Glucuronate [extracellular space] <=> R-7-Hydroxy Warfarin Glucuronate [periplasm]. R-7-Hydroxy Warfarin Glucuronate diffusion extracellular to periplasm, no gene assigned.
- R-7-Hydroxy Warfarin Glucuronate [periplasm] + H+ [periplasm] => R-7-Hydroxy Warfarin Glucuronate [cytosol] + H+ [cytosol]. Glucuronate transport in via proton symport R-7-Hydroxy Warfarin Glucuronate, periplasmatic, no gene assigned.
- R-7-Hydroxywarfarin [cytosol] => R-7-Hydroxywarfarin [periplasm]. beta-glucuronidase reaction product export R-7-Hydroxywarfarin, periplasmatic, no gene assigned.
- R-7-Hydroxywarfarin [extracellular space] <=> R-7-Hydroxywarfarin [periplasm]. R-7-Hydroxywarfarin diffusion extracellular to periplasm, no gene assigned.
- R-8-Hydroxywarfarin Glucuronate [extracellular space] <=> R-8-Hydroxywarfarin Glucuronate [periplasm]. R-8-Hydroxywarfarin Glucuronate diffusion extracellular to periplasm, no gene assigned.
- R-8-Hydroxywarfarin Glucuronate [periplasm] + H+ [periplasm] => R-8-Hydroxywarfarin Glucuronate [cytosol] + H+ [cytosol]. Glucuronate transport in via proton symport R-8-Hydroxywarfarin Glucuronate, periplasmatic, no gene assigned.
- R-8-Hydroxywarfarin [cytosol] => R-8-Hydroxywarfarin [periplasm]. beta-glucuronidase reaction product export R-8-Hydroxywarfarin, periplasmatic, no gene assigned.
- R-8-Hydroxywarfarin [extracellular space] <=> R-8-Hydroxywarfarin [periplasm]. R-8-Hydroxywarfarin diffusion extracellular to periplasm, no gene assigned.
- Salicin [extracellular space] <=> Salicin [periplasm]. Salicin diffusion extracellular to periplasm, no gene assigned.
- Phosphoenolpyruvate [cytosol] + Salicin [periplasm] => Pyruvate [cytosol] + Salicin 6-phosphate [cytosol]. salicin transport via PEP:Pyr PTS, periplasmatic, no gene assigned.
- D-glucitol [extracellular space] <=> D-glucitol [periplasm]. D-glucitol diffusion extracellular to periplasm, no gene assigned.
- Phosphoenolpyruvate [cytosol] + D-glucitol [periplasm] => Pyruvate [cytosol] + D-Sorbitol 6-phosphate [cytosol]. D sorbitol transport via PEPPyr PTS, periplasmatic, no gene assigned.
- Sb-611855 (Intermediate Of M3) [cytosol] => Sb-611855 (Intermediate Of M3) [periplasm]. beta-glucuronidase reaction product export Sb-611855 (Intermediate Of M3), periplasmatic, no gene assigned.
- Sb-611855 (Intermediate Of M3) [extracellular space] <=> Sb-611855 (Intermediate Of M3) [periplasm]. Sb-611855 (Intermediate Of M3) diffusion extracellular to periplasm, no gene assigned.
- Sb_Y (Intermediate Of M4) [cytosol] => Sb_Y (Intermediate Of M4) [periplasm]. beta-glucuronidase reaction product export Sb_Y (Intermediate Of M4), periplasmatic, no gene assigned.
- Sb_Y (Intermediate Of M4) [extracellular space] <=> Sb_Y (Intermediate Of M4) [periplasm]. Sb_Y (Intermediate Of M4) diffusion extracellular to periplasm, no gene assigned.
- SCH 488128 [extracellular space] <=> SCH 488128 [periplasm]. SCH 488128 diffusion extracellular to periplasm, no gene assigned.
- H+ [periplasm] + SCH 488128 [periplasm] => H+ [cytosol] + SCH 488128 [cytosol]. Glucuronate transport in via proton symport SCH 488128, periplasmatic, no gene assigned.
- SCH 57871 Glucuronide [extracellular space] <=> SCH 57871 Glucuronide [periplasm]. SCH 57871 Glucuronide diffusion extracellular to periplasm, no gene assigned.

Subsystem: Transport, periplasmatic